phospholipid biosynthesis (CDP-DG(16:1(9Z)/15:0))

Organism: Pseudomonas aeruginosa PAO1
Source: PAMDB

Proteins
Glycerol-3-phosphate acyltransferase (plsB, PA3673)

Metabolites
Coenzyme A; Dihydroxyacetone phosphate; NADP; NADPH; Pyrophosphate; DG(16:1(9Z)/15:0/0:0); Hydrogen Ion; Cytidine triphosphate; Glycerol 3-phosphate; Stearoyl-CoA